Carbohydrates and related molecules in an organism or community that the file does not name
Subsystem of B_uniformis_HM_715 (behzadk/ParaGEM), a genome-scale metabolic model of an organism or community that the file does not name. It holds 3 reactions and 1 gene.
The model file names no subsystems; reactions are grouped by the subsystem or pathway that their identifiers have in BiGG, VMH, KEGG or MetaCyc, so a group may be only a fragment of its pathway.

1. Alpha N arabinofuranosidase (LAAF)
   3 H2O + Alpha L Arabinan -> 3 L-Arabinose  (extracellular space)
   Genes: EIY73226_1

2. Methyl cis aconitase (MCA)
   2-Methylcitrate <-> Methylisocitrate  (cytosol)

3. B phosphoglucomutase (PGMT_B), EC 5.4.2.6
   Beta D glucose 6 phosphate <-> Beta D Glucose 1 phosphate  (cytosol)